Megasphaera_sp__UPII_135-E_SEED_model (LuisSoares/MMinte): Glycine, serine and threonine metabolism
Organism: Megasphaera sp. UPII 135-E
16 reactions and 26 genes.
The model file names no subsystems; reactions are grouped by the subsystem or pathway that their identifiers have in BiGG, VMH, KEGG or MetaCyc, so a group may be only a fragment of its pathway.

- L-Serine -> NH3 + Pyruvate in the cytosol_0. L-serine ammonia-lyase (EC 4.2.1.13, 4.3.1.17, 4.3.1.19), encoded by fig|1000569.4.peg.1475 and fig|1000569.4.peg.1476.
- ATP + L-Aspartate <-> ADP + 4-Phospho-L-aspartate in the cytosol_0. ATP:L-aspartate 4-phosphotransferase (EC 2.7.2.4), encoded by fig|1000569.4.peg.1207.
- NADPH + H+ + 4-Phospho-L-aspartate -> NADP + Phosphate + L-Aspartate4-semialdehyde in the cytosol_0. L-Aspartate-4-semialdehyde:NADP+ oxidoreductase (phosphorylating) (EC 1.2.1.11), encoded by (RefSeq.1000569.4.NZ_AFUG01000035.CDS.8572.9606.rev or fig|1000569.4.peg.981) or (RefSeq.1000569.4.NZ_AFUG01000035.CDS.8572.9606.rev or fig|1000569.4.peg.981).
- NAD + L-Homoserine <-> NADH + H+ + L-Aspartate4-semialdehyde in the cytosol_0. L-Homoserine:NAD+ oxidoreductase (EC 1.1.1.3), encoded by (RefSeq.1000569.4.NZ_AFUG01000036.CDS.12341.13627.rev or fig|1000569.4.peg.1099) or (RefSeq.1000569.4.NZ_AFUG01000036.CDS.12341.13627.rev or fig|1000569.4.peg.1099).
- NADP + L-Homoserine <-> NADPH + H+ + L-Aspartate4-semialdehyde in the cytosol_0. L-Homoserine:NADP+ oxidoreductase (EC 1.1.1.3), encoded by (RefSeq.1000569.4.NZ_AFUG01000036.CDS.12341.13627.rev or fig|1000569.4.peg.1099) or (RefSeq.1000569.4.NZ_AFUG01000036.CDS.12341.13627.rev or fig|1000569.4.peg.1099).
- ATP + Glycerate <-> ADP + H+ + 3-Phosphoglycerate in the cytosol_0. ATP:(R)-glycerate 3-phosphotransferase (EC 2.7.1.31), encoded by fig|1000569.4.peg.586 or fig|1000569.4.peg.947.
- NAD + 3-Phosphoglycerate <-> NADH + H+ + 3-Phosphonooxypyruvate in the cytosol_0. 3-Phospho-D-glycerate:NAD+ 2-oxidoreductase (EC 1.1.1.95), encoded by (fig|1000569.4.peg.1365 or fig|1000569.4.peg.833 or fig|1000569.4.peg.134) or RefSeq.1000569.4.NZ_AFUG01000029.CDS.48113.49705.rev.
- 2-Oxoglutarate + phosphoserine <-> L-Glutamate + 3-Phosphonooxypyruvate in the cytosol_0. 3-Phosphoserine:2-oxoglutarate aminotransferase (EC 2.6.1.52), encoded by fig|1000569.4.peg.834.
- H2O + O2 + Sarcosine -> H2O2 + Glycine + Formaldehyde in the cytosol_0. Sarcosine:oxygen oxidoreductase (demethylating) (EC 1.5.3.1), encoded by fig|1000569.4.peg.1498 and unknown gene.
- ATP + L-Homoserine <-> ADP + H+ + O-Phospho-L-homoserine in the cytosol_0. ATP:L-homoserine O-phosphotransferase (EC 2.7.1.39), encoded by fig|1000569.4.peg.1098 or RefSeq.1000569.4.NZ_AFUG01000036.CDS.11409.12338.rev.
- H2O + O-Phospho-L-homoserine -> Phosphate + L-Threonine in the cytosol_0. O phospho L homoserine phosphate lyase adding waterL threonine forming (EC 4.2.3.1, 4.2.99.2), encoded by fig|1000569.4.peg.880 or RefSeq.1000569.4.NZ_AFUG01000032.CDS.10159.11673.fwd.
- L-Threonine -> NH3 + 2-Oxobutyrate in the cytosol_0. L threonine ammonia lyase 2 oxobutanoate forming (EC 4.3.1.19), encoded by fig|1000569.4.peg.463.
- NADP + Choline <-> NADPH + H+ + Betaine aldehyde in the cytosol_0. rxn12191 (EC 1.1.1.-, 1.1.1.1), encoded by fig|1000569.4.peg.366 or fig|1000569.4.peg.1437 or fig|1000569.4.peg.365.
- NAD + Choline <-> NADH + H+ + Betaine aldehyde in the cytosol_0. choline dehydrogenase (EC 1.1.1.1), encoded by fig|1000569.4.peg.366 or fig|1000569.4.peg.1437 or fig|1000569.4.peg.365.
- Tetrahydrofolate + S-Aminomethyldihydrolipoylprotein -> NH3 + 5-10-Methylenetetrahydrofolate + Dihydrolipolprotein in the cytosol_0. S aminomethyldihydrolipoylprotein 6S tetrahydrofolate aminomethyltransferase ammonia forming (EC 2.1.2.10), encoded by fig|1000569.4.peg.1185 or RefSeq.1000569.4.NZ_AFUG01000038.CDS.39911.40522.fwd.
- NAD + Dihydrolipolprotein <-> NADH + H+ + Lipoylprotein in the cytosol_0. dihydrolipoylprotein:NAD+ oxidoreductase (EC 1.8.1.4), encoded by fig|1000569.4.peg.1241.

Genes: fig|1000569.4.peg.1475, fig|1000569.4.peg.1476, fig|1000569.4.peg.1241, fig|1000569.4.peg.1207, fig|1000569.4.peg.586, fig|1000569.4.peg.947, fig|1000569.4.peg.1498, RefSeq.1000569.4.NZ_AFUG01000036.CDS.12341.13627.rev, fig|1000569.4.peg.1099, RefSeq.1000569.4.NZ_AFUG01000035.CDS.8572.9606.rev, fig|1000569.4.peg.981, fig|1000569.4.peg.463, fig|1000569.4.peg.1098, RefSeq.1000569.4.NZ_AFUG01000036.CDS.11409.12338.rev, fig|1000569.4.peg.366, fig|1000569.4.peg.1437, fig|1000569.4.peg.365, fig|1000569.4.peg.880, RefSeq.1000569.4.NZ_AFUG01000032.CDS.10159.11673.fwd, fig|1000569.4.peg.1365, fig|1000569.4.peg.833, fig|1000569.4.peg.134, RefSeq.1000569.4.NZ_AFUG01000029.CDS.48113.49705.rev, fig|1000569.4.peg.1185, RefSeq.1000569.4.NZ_AFUG01000038.CDS.39911.40522.fwd, fig|1000569.4.peg.834